AGORA 1.03 Pseudomonas putida F1: Ascorbate and aldarate metabolism
Organism: Pseudomonas putida F1
4 reactions and 5 genes.

1. galactarate dehydratase (GALCTD), EC 4.2.1.42
   D-Galactarate => 5-Dehydro-4-deoxy-D-glucarate + H2O  (cytosol)
   Genes: g.1033.peg.2750 or (g.1033.peg.3217 or g.1033.peg.865)

2. 5-Dehydro-4-deoxy-D-glucarate hydro-lyase (decarboxylating) (D4DGCD)
   5-Dehydro-4-deoxy-D-glucarate + H+ <=> 2,5-Dioxopentanoate + CO2 + H2O  (cytosol)
   Genes: g.1033.peg.2006

3. glucarate dehydratase (GLCRD), EC 4.2.1.40
   D-glucarate(2-) => 5-Dehydro-4-deoxy-D-glucarate + H2O  (cytosol)
   Genes: g.1033.peg.4626

4. D-glucarate hydro-lyase (GLCRHL)
   D-glucarate(2-) => 2-Dehydro-3-deoxy-D-glucarate + H2O  (cytosol)
   Genes: g.1033.peg.4626